# Cardiolipin Biosynthesis CL(i-12:0/i-12:0/i-15:0/24:0) (SMP0554540)

Organism: Bos taurus
Category: Metabolite Pathway / Metabolic
Propagated by homology from SMP0376414

## Reactions among these elements
1. Dihydroxyacetone phosphate + NADH => Glycerol 3-phosphate + NAD; enzyme: Glycerol-3-phosphate dehydrogenase [NAD(+)], cytoplasmic (GPD1)
2. Isododecanoyl-CoA + Glycerol 3-phosphate => Coenzyme A + LysoPA(i-12:0/0:0); enzyme: Glycerol-3-phosphate acyltransferase
3. LysoPA(i-12:0/0:0) + Isododecanoyl-CoA => PA(i-12:0/i-12:0) + Coenzyme A; enzyme: 1-Acyl-sn-glycerol-3-phosphate acyltransferase epsilon
4. Cytidine triphosphate + PA(i-12:0/i-12:0) => Pyrophosphate + CDP-DG(i-12:0/i-12:0); enzyme: Phosphatidate cytidylyltransferase 2
5. CDP-DG(i-12:0/i-12:0) + Glycerol 3-phosphate => PGP(i-12:0/i-12:0) + Cytidine monophosphate; enzyme: CDP-diacylglycerol--glycerol-3-phosphate 3-phosphatidyltransferase, mitochondrial

## Proteins
Glycerol-3-phosphate dehydrogenase [NAD(+)], cytoplasmic (GPD1, Q5EA88); Glycerol-3-phosphate dehydrogenase [NAD(+)], cytoplasmic (GPD1, Q2HJE6); Phosphatidate cytidylyltransferase 2 (CDS2, A0JNC1); CDP-diacylglycerol--glycerol-3-phosphate 3-phosphatidyltransferase, mitochondrial (PGS1, Q2KJ28); Glycerol-3-phosphate acyltransferase; 1-Acyl-sn-glycerol-3-phosphate acyltransferase epsilon; Phosphatidylglycerophosphatase and protein-tyrosine phosphatase 1; Cardiolipin synthase

## Genes in the diagram
GPAM, AGPAT4, PTPMT1, CRLS1

## Metabolites
CDP-DG(i-12:0/i-12:0); Coenzyme A; Cytidine monophosphate; Cytidine triphosphate; Dihydroxyacetone phosphate; Glycerol 3-phosphate; Hydrogen Ion; Isododecanoyl-CoA; LysoPA(i-12:0/0:0); NAD; NADH; PA(i-12:0/i-12:0); PG(16:0/16:0); PGP(i-12:0/i-12:0); Phosphate; Pyrophosphate; Water

## Summary
Cardiolipin (CL) is an important component of the inner mitochondrial membrane where it constitutes about 20% of the total lipid composition. It is essential for the optimal function of numerous enzymes that are involved in mitochondrial energy metabolism (Wikipedia). Cardiolipin biosynthesis occurs mainly in the mitochondria, but there also exists an alternative synthesis route for CDP-diacylglycerol that takes place in the endoplasmic reticulum. This second route may supplement this pathway. All membrane-localized enzymes are coloured dark green in the image. First, dihydroxyacetone phosphate (or glycerone phosphate) from glycolysis is used by the cytosolic enzyme glycerol-3-phosphate dehydrogenase [NAD(+)] to synthesize sn-glycerol 3-phosphate. Second, the mitochondrial outer membrane enzyme glycerol-3-phosphate acyltransferase esterifies an acyl-group to the sn-1 position of sn-glycerol 3-phosphate to form 1-acyl-sn-glycerol 3-phosphate (lysophosphatidic acid or LPA). Third, the enzyme 1-acyl-sn-glycerol-3-phosphate acyltransferase converts LPA into phosphatidic acid (PA or 1,2-diacyl-sn-glycerol 3-phosphate) by esterifying an acyl-group to the sn-2 position of the glycerol backbone. PA is then transferred to the inner mitochondrial membrane to continue cardiolipin synthesis. Fourth, magnesium-dependent phosphatidate cytidylyltransferase catalyzes the conversion of PA into CDP-diacylglycerol. Fifth, CDP-diacylglycerol--glycerol-3-phosphate 3-phosphatidyltransferase synthesizes phosphatidylglycerophosphate (PGP). Sixth, phosphatidylglycerophosphatase and protein-tyrosine phosphatase dephosphorylates PGP to form phosphatidylglycerol (PG). Last, cardiolipin synthase catalyzes the synthesis of cardiolipin by transferring a phosphatidyl group from a second CDP-diacylglycerol to PG. It requires a divalent metal cation cofactor.

## References
PMID 16305752, PMID 16276094, PMID 19393038